Transport in Escherichia coli str. K-12 substr. MG1655 (part 8 of 50)
Subsystem of results_no_weight_file (opencobra/cobratoolbox), a genome-scale metabolic model of Escherichia coli str. K-12 substr. MG1655. It holds 14343 reactions.
The model file names no subsystems; reactions are grouped by the subsystem or pathway that their identifiers have in BiGG, VMH, KEGG or MetaCyc, so a group may be only a fragment of its pathway.

- L-Norleucine [extracellular space] <-> L-Norleucine [cytosol]. Transport of-C01933 ([c] to[e]), no gene assigned.
- L-Norleucine [periplasm] <-> L-Norleucine [cytosol]. Transport of-C01933 ([c] to[p]), no gene assigned.
- L-Rhamnonate [extracellular space] <-> L-Rhamnonate [cytosol]. Transport of-C01934 ([c] to[e]), no gene assigned.
- L-Rhamnonate [periplasm] <-> L-Rhamnonate [cytosol]. Transport of-C01934 ([c] to[p]), no gene assigned.
- Maltodextrin [extracellular space] <-> Maltodextrin [cytosol]. Transport of-C01935 ([c] to[e]), no gene assigned.
- Maltodextrin [periplasm] <-> Maltodextrin [cytosol]. Transport of-C01935 ([c] to[p]), no gene assigned.
- Nocardicin A [extracellular space] <-> Nocardicin A [cytosol]. Transport of-C01941 ([c] to[e]), no gene assigned.
- Nocardicin A [periplasm] <-> Nocardicin A [cytosol]. Transport of-C01941 ([c] to[p]), no gene assigned.
- Obtusifoliol [extracellular space] <-> Obtusifoliol [cytosol]. Transport of-C01943 ([c] to[e]), no gene assigned.
- Obtusifoliol [periplasm] <-> Obtusifoliol [cytosol]. Transport of-C01943 ([c] to[p]), no gene assigned.
- Romicil [extracellular space] <-> Romicil [cytosol]. Transport of-C01946 ([c] to[e]), no gene assigned.
- Romicil [periplasm] <-> Romicil [cytosol]. Transport of-C01946 ([c] to[p]), no gene assigned.
- Pentadecanal [extracellular space] <-> Pentadecanal [cytosol]. Transport of-C01948 ([c] to[e]), no gene assigned.
- Pentadecanal [periplasm] <-> Pentadecanal [cytosol]. Transport of-C01948 ([c] to[p]), no gene assigned.
- 2-Pentanone [extracellular space] <-> 2-Pentanone [cytosol]. Transport of-C01949 ([c] to[e]), no gene assigned.
- 2-Pentanone [periplasm] <-> 2-Pentanone [cytosol]. Transport of-C01949 ([c] to[p]), no gene assigned.
- Piperitenone [extracellular space] <-> Piperitenone [cytosol]. Transport of-C01951 ([c] to[e]), no gene assigned.
- Piperitenone [periplasm] <-> Piperitenone [cytosol]. Transport of-C01951 ([c] to[p]), no gene assigned.
- Secologanate [extracellular space] <-> Secologanate [cytosol]. Transport of-C01957 ([c] to[e]), no gene assigned.
- Secologanate [periplasm] <-> Secologanate [cytosol]. Transport of-C01957 ([c] to[p]), no gene assigned.
- Steryl ester [extracellular space] <-> Steryl ester [cytosol]. Transport of-C01958 ([c] to[e]), no gene assigned.
- Steryl ester [periplasm] <-> Steryl ester [cytosol]. Transport of-C01958 ([c] to[p]), no gene assigned.
- Taurocyamine [extracellular space] <-> Taurocyamine [cytosol]. Transport of-C01959 ([c] to[e]), no gene assigned.
- Taurocyamine [periplasm] <-> Taurocyamine [cytosol]. Transport of-C01959 ([c] to[p]), no gene assigned.
- Ubiquinone-9 [extracellular space] <-> Ubiquinone-9 [cytosol]. Transport of-C01967 ([c] to[e]), no gene assigned.
- Ubiquinone-9 [periplasm] <-> Ubiquinone-9 [cytosol]. Transport of-C01967 ([c] to[p]), no gene assigned.
- Xanthommatin [extracellular space] <-> Xanthommatin [cytosol]. Transport of-C01969 ([c] to[e]), no gene assigned.
- Xanthommatin [periplasm] <-> Xanthommatin [cytosol]. Transport of-C01969 ([c] to[p]), no gene assigned.
- Maltose [extracellular space] <-> Maltose [cytosol]. Transport of-C01971 ([c] to[e]), no gene assigned.
- Maltose [periplasm] <-> Maltose [cytosol]. Transport of-C01971 ([c] to[p]), no gene assigned.
- m7G(5')pppAm [extracellular space] <-> m7G(5')pppAm [cytosol]. Transport of-C01972 ([c] to[e]), no gene assigned.
- m7G(5')pppAm [periplasm] <-> m7G(5')pppAm [cytosol]. Transport of-C01972 ([c] to[p]), no gene assigned.
- tRNA guanine [extracellular space] <-> tRNA guanine [cytosol]. Transport of-C01977 ([c] to[e]), no gene assigned.
- tRNA guanine [periplasm] <-> tRNA guanine [cytosol]. Transport of-C01977 ([c] to[p]), no gene assigned.
- tRNA queuine [extracellular space] <-> tRNA queuine [cytosol]. Transport of-C01978 ([c] to[e]), no gene assigned.
- tRNA queuine [periplasm] <-> tRNA queuine [cytosol]. Transport of-C01978 ([c] to[p]), no gene assigned.
- (R)-Mandelate [extracellular space] <-> (R)-Mandelate [cytosol]. Transport of-C01983 ([c] to[e]), no gene assigned.
- (R)-Mandelate [periplasm] <-> (R)-Mandelate [cytosol]. Transport of-C01983 ([c] to[p]), no gene assigned.
- (S)-Mandelate [extracellular space] <-> (S)-Mandelate [cytosol]. Transport of-C01984 ([c] to[e]), no gene assigned.
- (S)-Mandelate [periplasm] <-> (S)-Mandelate [cytosol]. Transport of-C01984 ([c] to[p]), no gene assigned.
- 11-Oxosteroid [extracellular space] <-> 11-Oxosteroid [cytosol]. Transport of-C01985 ([c] to[e]), no gene assigned.
- 11-Oxosteroid [periplasm] <-> 11-Oxosteroid [cytosol]. Transport of-C01985 ([c] to[p]), no gene assigned.
- 16-Oxosteroid [extracellular space] <-> 16-Oxosteroid [cytosol]. Transport of-C01986 ([c] to[e]), no gene assigned.
- 16-Oxosteroid [periplasm] <-> 16-Oxosteroid [cytosol]. Transport of-C01986 ([c] to[p]), no gene assigned.
- o-Aminophenol [extracellular space] <-> o-Aminophenol [cytosol]. Transport of-C01987 ([c] to[e]), no gene assigned.
- o-Aminophenol [periplasm] <-> o-Aminophenol [cytosol]. Transport of-C01987 ([c] to[p]), no gene assigned.
- 2-Nitrophenol [extracellular space] <-> 2-Nitrophenol [cytosol]. Transport of-C01988 ([c] to[e]), no gene assigned.
- 2-Nitrophenol [periplasm] <-> 2-Nitrophenol [cytosol]. Transport of-C01988 ([c] to[p]), no gene assigned.
- 3-Ethylmalate [extracellular space] <-> 3-Ethylmalate [cytosol]. Transport of-C01989 ([c] to[e]), no gene assigned.
- 3-Ethylmalate [periplasm] <-> 3-Ethylmalate [cytosol]. Transport of-C01989 ([c] to[p]), no gene assigned.
- 3-Oxalomalate [extracellular space] <-> 3-Oxalomalate [cytosol]. Transport of-C01990 ([c] to[e]), no gene assigned.
- 3-Oxalomalate [periplasm] <-> 3-Oxalomalate [cytosol]. Transport of-C01990 ([c] to[p]), no gene assigned.
- 4-Hydroxybutanoate [extracellular space] <-> 4-Hydroxybutanoate [cytosol]. Transport of-C01991 ([c] to[e]), no gene assigned.
- 4-Hydroxybutanoate [periplasm] <-> 4-Hydroxybutanoate [cytosol]. Transport of-C01991 ([c] to[p]), no gene assigned.
- 5'-Oxoinosine [extracellular space] <-> 5'-Oxoinosine [cytosol]. Transport of-C01993 ([c] to[e]), no gene assigned.
- 5'-Oxoinosine [periplasm] <-> 5'-Oxoinosine [cytosol]. Transport of-C01993 ([c] to[p]), no gene assigned.
- Acetoxime [extracellular space] <-> Acetoxime [cytosol]. Transport of-C01995 ([c] to[e]), no gene assigned.
- Acetoxime [periplasm] <-> Acetoxime [cytosol]. Transport of-C01995 ([c] to[p]), no gene assigned.
- Acetylhistone [extracellular space] <-> Acetylhistone [cytosol]. Transport of-C01997 ([c] to[e]), no gene assigned.
- Acetylhistone [periplasm] <-> Acetylhistone [cytosol]. Transport of-C01997 ([c] to[p]), no gene assigned.
- Vinyl cyanide [extracellular space] <-> Vinyl cyanide [cytosol]. Transport of-C01998 ([c] to[e]), no gene assigned.
- Vinyl cyanide [periplasm] <-> Vinyl cyanide [cytosol]. Transport of-C01998 ([c] to[p]), no gene assigned.
- Alkyl sulfate [extracellular space] <-> Alkyl sulfate [cytosol]. Transport of-C02000 ([c] to[e]), no gene assigned.
- Alkyl sulfate [periplasm] <-> Alkyl sulfate [cytosol]. Transport of-C02000 ([c] to[p]), no gene assigned.
- 2-Propen-1-ol [extracellular space] <-> 2-Propen-1-ol [cytosol]. Transport of-C02001 ([c] to[e]), no gene assigned.
- 2-Propen-1-ol [periplasm] <-> 2-Propen-1-ol [cytosol]. Transport of-C02001 ([c] to[p]), no gene assigned.
- Anthocyanidin [extracellular space] <-> Anthocyanidin [cytosol]. Transport of-C02003 ([c] to[e]), no gene assigned.
- Anthocyanidin [periplasm] <-> Anthocyanidin [cytosol]. Transport of-C02003 ([c] to[p]), no gene assigned.
- Aristolochene [extracellular space] <-> Aristolochene [cytosol]. Transport of-C02004 ([c] to[e]), no gene assigned.
- Aristolochene [periplasm] <-> Aristolochene [cytosol]. Transport of-C02004 ([c] to[p]), no gene assigned.
- Aspulvinone E [extracellular space] <-> Aspulvinone E [cytosol]. Transport of-C02006 ([c] to[e]), no gene assigned.
- Aspulvinone E [periplasm] <-> Aspulvinone E [cytosol]. Transport of-C02006 ([c] to[p]), no gene assigned.
- Aspulvinone H [extracellular space] <-> Aspulvinone H [cytosol]. Transport of-C02008 ([c] to[e]), no gene assigned.
- Aspulvinone H [periplasm] <-> Aspulvinone H [cytosol]. Transport of-C02008 ([c] to[p]), no gene assigned.
- Blasticidin S [extracellular space] <-> Blasticidin S [cytosol]. Transport of-C02010 ([c] to[e]), no gene assigned.
- Blasticidin S [periplasm] <-> Blasticidin S [cytosol]. Transport of-C02010 ([c] to[p]), no gene assigned.
- Cellotetraose [extracellular space] <-> Cellotetraose [cytosol]. Transport of-C02013 ([c] to[e]), no gene assigned.
- Cellotetraose [periplasm] <-> Cellotetraose [cytosol]. Transport of-C02013 ([c] to[p]), no gene assigned.
- CoA-disulfide [extracellular space] <-> CoA-disulfide [cytosol]. Transport of-C02015 ([c] to[e]), no gene assigned.
- CoA-disulfide [periplasm] <-> CoA-disulfide [cytosol]. Transport of-C02015 ([c] to[p]), no gene assigned.
- Cyclopentanol [extracellular space] <-> Cyclopentanol [cytosol]. Transport of-C02020 ([c] to[e]), no gene assigned.
- Cyclopentanol [periplasm] <-> Cyclopentanol [cytosol]. Transport of-C02020 ([c] to[p]), no gene assigned.
- D-Erythrulose [extracellular space] <-> D-Erythrulose [cytosol]. Transport of-C02022 ([c] to[e]), no gene assigned.
- D-Erythrulose [periplasm] <-> D-Erythrulose [cytosol]. Transport of-C02022 ([c] to[p]), no gene assigned.
- D-Mannuronate [extracellular space] <-> D-Mannuronate [cytosol]. Transport of-C02024 ([c] to[e]), no gene assigned.
- D-Mannuronate [periplasm] <-> D-Mannuronate [cytosol]. Transport of-C02024 ([c] to[p]), no gene assigned.
- Deoxylimonate [extracellular space] <-> Deoxylimonate [cytosol]. Transport of-C02027 ([c] to[e]), no gene assigned.
- Deoxylimonate [periplasm] <-> Deoxylimonate [cytosol]. Transport of-C02027 ([c] to[p]), no gene assigned.
- Dicarboxylate [extracellular space] <-> Dicarboxylate [cytosol]. Transport of-C02028 ([c] to[e]), no gene assigned.
- Dicarboxylate [periplasm] <-> Dicarboxylate [cytosol]. Transport of-C02028 ([c] to[p]), no gene assigned.
- Dihydrozeatin [extracellular space] <-> Dihydrozeatin [cytosol]. Transport of-C02029 ([c] to[e]), no gene assigned.
- Dihydrozeatin [periplasm] <-> Dihydrozeatin [cytosol]. Transport of-C02029 ([c] to[p]), no gene assigned.
- G(5')pppR-RNA [extracellular space] <-> G(5')pppR-RNA [cytosol]. Transport of-C02031 ([c] to[e]), no gene assigned.
- G(5')pppR-RNA [periplasm] <-> G(5')pppR-RNA [cytosol]. Transport of-C02031 ([c] to[p]), no gene assigned.
- Gibberellin 19 [extracellular space] <-> Gibberellin 19 [cytosol]. Transport of-C02034 ([c] to[e]), no gene assigned.
- Gibberellin 19 [periplasm] <-> Gibberellin 19 [cytosol]. Transport of-C02034 ([c] to[p]), no gene assigned.
- Gibberellin 20 [extracellular space] <-> Gibberellin 20 [cytosol]. Transport of-C02035 ([c] to[e]), no gene assigned.
- Gibberellin 20 [periplasm] <-> Gibberellin 20 [cytosol]. Transport of-C02035 ([c] to[p]), no gene assigned.
- Glycylpeptide [extracellular space] <-> Glycylpeptide [cytosol]. Transport of-C02038 ([c] to[e]), no gene assigned.
- Glycylpeptide [periplasm] <-> Glycylpeptide [cytosol]. Transport of-C02038 ([c] to[p]), no gene assigned.
- Indolelactate [extracellular space] <-> Indolelactate [cytosol]. Transport of-C02043 ([c] to[e]), no gene assigned.
- Indolelactate [periplasm] <-> Indolelactate [cytosol]. Transport of-C02043 ([c] to[p]), no gene assigned.
- Daturine [extracellular space] <-> Daturine [cytosol]. Transport of-C02046 ([c] to[e]), no gene assigned.
- Daturine [periplasm] <-> Daturine [cytosol]. Transport of-C02046 ([c] to[p]), no gene assigned.
- Laminariaceae [extracellular space] <-> Laminariaceae [cytosol]. Transport of-C02048 ([c] to[e]), no gene assigned.
- Laminariaceae [periplasm] <-> Laminariaceae [cytosol]. Transport of-C02048 ([c] to[p]), no gene assigned.
- Linoleoyl-CoA [extracellular space] <-> Linoleoyl-CoA [cytosol]. Transport of-C02050 ([c] to[e]), no gene assigned.
- Linoleoyl-CoA [periplasm] <-> Linoleoyl-CoA [cytosol]. Transport of-C02050 ([c] to[p]), no gene assigned.
- Lipoylprotein [extracellular space] <-> Lipoylprotein [cytosol]. Transport of-C02051 ([c] to[e]), no gene assigned.
- Lipoylprotein [periplasm] <-> Lipoylprotein [cytosol]. Transport of-C02051 ([c] to[p]), no gene assigned.
- N-Acylglycine [extracellular space] <-> N-Acylglycine [cytosol]. Transport of-C02055 ([c] to[e]), no gene assigned.
- N-Acylglycine [periplasm] <-> N-Acylglycine [cytosol]. Transport of-C02055 ([c] to[p]), no gene assigned.
- Peptidyl-tRNA [extracellular space] <-> Peptidyl-tRNA [cytosol]. Transport of-C02056 ([c] to[e]), no gene assigned.
- Peptidyl-tRNA [periplasm] <-> Peptidyl-tRNA [cytosol]. Transport of-C02056 ([c] to[p]), no gene assigned.
- Phytanoyl-CoA [extracellular space] <-> Phytanoyl-CoA [cytosol]. Transport of-C02060 ([c] to[e]), no gene assigned.
- Phytanoyl-CoA [periplasm] <-> Phytanoyl-CoA [cytosol]. Transport of-C02060 ([c] to[p]), no gene assigned.
- Pseudotropine [extracellular space] <-> Pseudotropine [cytosol]. Transport of-C02066 ([c] to[e]), no gene assigned.
- Pseudotropine [periplasm] <-> Pseudotropine [cytosol]. Transport of-C02066 ([c] to[p]), no gene assigned.
- Pseudouridine [extracellular space] <-> Pseudouridine [cytosol]. Transport of-C02067 ([c] to[e]), no gene assigned.
- Pseudouridine [periplasm] <-> Pseudouridine [cytosol]. Transport of-C02067 ([c] to[p]), no gene assigned.
- Putidaredoxin [extracellular space] <-> Putidaredoxin [cytosol]. Transport of-C02069 ([c] to[e]), no gene assigned.
- Putidaredoxin [periplasm] <-> Putidaredoxin [cytosol]. Transport of-C02069 ([c] to[p]), no gene assigned.
- RNA(circular) [extracellular space] <-> RNA(circular) [cytosol]. Transport of-C02073 ([c] to[e]), no gene assigned.
- RNA(circular) [periplasm] <-> RNA(circular) [cytosol]. Transport of-C02073 ([c] to[p]), no gene assigned.
- Raucaffricine [extracellular space] <-> Raucaffricine [cytosol]. Transport of-C02074 ([c] to[e]), no gene assigned.
- Raucaffricine [periplasm] <-> Raucaffricine [cytosol]. Transport of-C02074 ([c] to[p]), no gene assigned.
- Retinyl ester [extracellular space] <-> Retinyl ester [cytosol]. Transport of-C02075 ([c] to[e]), no gene assigned.
- Retinyl ester [periplasm] <-> Retinyl ester [cytosol]. Transport of-C02075 ([c] to[p]), no gene assigned.
- Volemulose [extracellular space] <-> Volemulose [cytosol]. Transport of-C02076 ([c] to[e]), no gene assigned.
- Volemulose [periplasm] <-> Volemulose [cytosol]. Transport of-C02076 ([c] to[p]), no gene assigned.
- Staurosporine [extracellular space] <-> Staurosporine [cytosol]. Transport of-C02079 ([c] to[e]), no gene assigned.
- Staurosporine [periplasm] <-> Staurosporine [cytosol]. Transport of-C02079 ([c] to[p]), no gene assigned.
- Stipitatonate [extracellular space] <-> Stipitatonate [cytosol]. Transport of-C02080 ([c] to[e]), no gene assigned.
- Stipitatonate [periplasm] <-> Stipitatonate [cytosol]. Transport of-C02080 ([c] to[p]), no gene assigned.
- Styrene oxide [extracellular space] <-> Styrene oxide [cytosol]. Transport of-C02083 ([c] to[e]), no gene assigned.
- Styrene oxide [periplasm] <-> Styrene oxide [cytosol]. Transport of-C02083 ([c] to[p]), no gene assigned.
- Tetrathionate [extracellular space] <-> Tetrathionate [cytosol]. Transport of-C02084 ([c] to[e]), no gene assigned.
- Tetrathionate [periplasm] <-> Tetrathionate [cytosol]. Transport of-C02084 ([c] to[p]), no gene assigned.
- Thioglucoside [extracellular space] <-> Thioglucoside [cytosol]. Transport of-C02085 ([c] to[e]), no gene assigned.
- Thioglucoside [periplasm] <-> Thioglucoside [cytosol]. Transport of-C02085 ([c] to[p]), no gene assigned.
- Thioglycolate [extracellular space] <-> Thioglycolate [cytosol]. Transport of-C02086 ([c] to[e]), no gene assigned.
- Thioglycolate [periplasm] <-> Thioglycolate [cytosol]. Transport of-C02086 ([c] to[p]), no gene assigned.
- Tropine ester [extracellular space] <-> Tropine ester [cytosol]. Transport of-C02089 ([c] to[e]), no gene assigned.
- Tropine ester [periplasm] <-> Tropine ester [cytosol]. Transport of-C02089 ([c] to[p]), no gene assigned.
- TSH [extracellular space] <-> TSH [cytosol]. Transport of-C02090 ([c] to[e]), no gene assigned.
- TSH [periplasm] <-> TSH [cytosol]. Transport of-C02090 ([c] to[p]), no gene assigned.
- Ureidoglycine [extracellular space] <-> Ureidoglycine [cytosol]. Transport of-C02091 ([c] to[e]), no gene assigned.
- Ureidoglycine [periplasm] <-> Ureidoglycine [cytosol]. Transport of-C02091 ([c] to[p]), no gene assigned.
- dTDP-galactose [extracellular space] <-> dTDP-galactose [cytosol]. Transport of-C02097 ([c] to[e]), no gene assigned.
- dTDP-galactose [periplasm] <-> dTDP-galactose [cytosol]. Transport of-C02097 ([c] to[p]), no gene assigned.
- (2S)-Flavanone [extracellular space] <-> (2S)-Flavanone [cytosol]. Transport of-C02099 ([c] to[e]), no gene assigned.
- (2S)-Flavanone [periplasm] <-> (2S)-Flavanone [cytosol]. Transport of-C02099 ([c] to[p]), no gene assigned.
- (5')ppPur-mRNA [extracellular space] <-> (5')ppPur-mRNA [cytosol]. Transport of-C02100 ([c] to[e]), no gene assigned.
- (5')ppPur-mRNA [periplasm] <-> (5')ppPur-mRNA [cytosol]. Transport of-C02100 ([c] to[p]), no gene assigned.
- Glucomannan longer by one mannose unit [extracellular space] <-> Glucomannan longer by one mannose unit [cytosol]. Transport of-C02101 ([c] to[e]), no gene assigned.
- Glucomannan longer by one mannose unit [periplasm] <-> Glucomannan longer by one mannose unit [cytosol]. Transport of-C02101 ([c] to[p]), no gene assigned.
- (S)-2-Haloacid [extracellular space] <-> (S)-2-Haloacid [cytosol]. Transport of-C02103 ([c] to[e]), no gene assigned.
- (S)-2-Haloacid [periplasm] <-> (S)-2-Haloacid [cytosol]. Transport of-C02103 ([c] to[p]), no gene assigned.
- (+)-Reticuline [extracellular space] <-> (+)-Reticuline [cytosol]. Transport of-C02105 ([c] to[e]), no gene assigned.
- (+)-Reticuline [periplasm] <-> (+)-Reticuline [cytosol]. Transport of-C02105 ([c] to[p]), no gene assigned.
- (S)-Scoulerine [extracellular space] <-> (S)-Scoulerine [cytosol]. Transport of-C02106 ([c] to[e]), no gene assigned.
- (S)-Scoulerine [periplasm] <-> (S)-Scoulerine [cytosol]. Transport of-C02106 ([c] to[p]), no gene assigned.
- 2-Glyceride [extracellular space] <-> 2-Glyceride [cytosol]. Transport of-C02112 ([c] to[e]), no gene assigned.
- 2-Glyceride [periplasm] <-> 2-Glyceride [cytosol]. Transport of-C02112 ([c] to[p]), no gene assigned.
- 2-Methylserine [extracellular space] <-> 2-Methylserine [cytosol]. Transport of-C02115 ([c] to[e]), no gene assigned.
- 2-Methylserine [periplasm] <-> 2-Methylserine [cytosol]. Transport of-C02115 ([c] to[p]), no gene assigned.
- 2-Oxophytanate [extracellular space] <-> 2-Oxophytanate [cytosol]. Transport of-C02117 ([c] to[e]), no gene assigned.
- 2-Oxophytanate [periplasm] <-> 2-Oxophytanate [cytosol]. Transport of-C02117 ([c] to[p]), no gene assigned.
- 3-Acylpyruvate [extracellular space] <-> 3-Acylpyruvate [cytosol]. Transport of-C02119 ([c] to[e]), no gene assigned.
- 3-Acylpyruvate [periplasm] <-> 3-Acylpyruvate [cytosol]. Transport of-C02119 ([c] to[p]), no gene assigned.
- 3-Propylmalate [extracellular space] <-> 3-Propylmalate [cytosol]. Transport of-C02123 ([c] to[e]), no gene assigned.
- 3-Propylmalate [periplasm] <-> 3-Propylmalate [cytosol]. Transport of-C02123 ([c] to[p]), no gene assigned.
- p-Chlorophenol [extracellular space] <-> p-Chlorophenol [cytosol]. Transport of-C02124 ([c] to[e]), no gene assigned.
- p-Chlorophenol [periplasm] <-> p-Chlorophenol [cytosol]. Transport of-C02124 ([c] to[p]), no gene assigned.
- p-Nitroaniline [extracellular space] <-> p-Nitroaniline [cytosol]. Transport of-C02126 ([c] to[e]), no gene assigned.
- p-Nitroaniline [periplasm] <-> p-Nitroaniline [cytosol]. Transport of-C02126 ([c] to[p]), no gene assigned.
- DNA 5'-phosphate [extracellular space] <-> DNA 5'-phosphate [cytosol]. Transport of-C02128 ([c] to[e]), no gene assigned.
- DNA 5'-phosphate [periplasm] <-> DNA 5'-phosphate [cytosol]. Transport of-C02128 ([c] to[p]), no gene assigned.
- 5-Oxohexanoate [extracellular space] <-> 5-Oxohexanoate [cytosol]. Transport of-C02129 ([c] to[e]), no gene assigned.
- 5-Oxohexanoate [periplasm] <-> 5-Oxohexanoate [cytosol]. Transport of-C02129 ([c] to[p]), no gene assigned.
- Acetylpyruvate [extracellular space] <-> Acetylpyruvate [cytosol]. Transport of-C02132 ([c] to[e]), no gene assigned.
- Acetylpyruvate [periplasm] <-> Acetylpyruvate [cytosol]. Transport of-C02132 ([c] to[p]), no gene assigned.
- Acyl phosphate [extracellular space] <-> Acyl phosphate [cytosol]. Transport of-C02133 ([c] to[e]), no gene assigned.
- Acyl phosphate [periplasm] <-> Acyl phosphate [cytosol]. Transport of-C02133 ([c] to[p]), no gene assigned.
- Allocryptopine [extracellular space] <-> Allocryptopine [cytosol]. Transport of-C02134 ([c] to[e]), no gene assigned.
- Allocryptopine [periplasm] <-> Allocryptopine [cytosol]. Transport of-C02134 ([c] to[p]), no gene assigned.
- Benzoylformate [extracellular space] <-> Benzoylformate [cytosol]. Transport of-C02137 ([c] to[e]), no gene assigned.
- Benzoylformate [periplasm] <-> Benzoylformate [cytosol]. Transport of-C02137 ([c] to[p]), no gene assigned.
- Chlorophyllide [extracellular space] <-> Chlorophyllide [cytosol]. Transport of-C02139 ([c] to[e]), no gene assigned.
- Chlorophyllide [periplasm] <-> Chlorophyllide [cytosol]. Transport of-C02139 ([c] to[p]), no gene assigned.
- Cycloeucalenol [extracellular space] <-> Cycloeucalenol [cytosol]. Transport of-C02141 ([c] to[e]), no gene assigned.
- Cycloeucalenol [periplasm] <-> Cycloeucalenol [cytosol]. Transport of-C02141 ([c] to[p]), no gene assigned.
- D-threo-Aldose [extracellular space] <-> D-threo-Aldose [cytosol]. Transport of-C02143 ([c] to[e]), no gene assigned.
- D-threo-Aldose [periplasm] <-> D-threo-Aldose [cytosol]. Transport of-C02143 ([c] to[p]), no gene assigned.
- Dialkyl ketone [extracellular space] <-> Dialkyl ketone [cytosol]. Transport of-C02146 ([c] to[e]), no gene assigned.
- Dialkyl ketone [periplasm] <-> Dialkyl ketone [cytosol]. Transport of-C02146 ([c] to[p]), no gene assigned.
- Dihydrolipoate [extracellular space] <-> Dihydrolipoate [cytosol]. Transport of-C02147 ([c] to[e]), no gene assigned.
- Dihydrolipoate [periplasm] <-> Dihydrolipoate [cytosol]. Transport of-C02147 ([c] to[p]), no gene assigned.
- Geissoschizine [extracellular space] <-> Geissoschizine [cytosol]. Transport of-C02151 ([c] to[e]), no gene assigned.
- Geissoschizine [periplasm] <-> Geissoschizine [cytosol]. Transport of-C02151 ([c] to[p]), no gene assigned.
- Glucotropeolin [extracellular space] <-> Glucotropeolin [cytosol]. Transport of-C02153 ([c] to[e]), no gene assigned.
- Glucotropeolin [periplasm] <-> Glucotropeolin [cytosol]. Transport of-C02153 ([c] to[p]), no gene assigned.
- Isophenoxazine [extracellular space] <-> Isophenoxazine [cytosol]. Transport of-C02161 ([c] to[e]), no gene assigned.
- Isophenoxazine [periplasm] <-> Isophenoxazine [cytosol]. Transport of-C02161 ([c] to[p]), no gene assigned.
- Isopimpinellin [extracellular space] <-> Isopimpinellin [cytosol]. Transport of-C02162 ([c] to[e]), no gene assigned.
- Isopimpinellin [periplasm] <-> Isopimpinellin [cytosol]. Transport of-C02162 ([c] to[p]), no gene assigned.
- Leukotriene B4 [extracellular space] <-> Leukotriene B4 [cytosol]. Transport of-C02165 ([c] to[e]), no gene assigned.
- Leukotriene B4 [periplasm] <-> Leukotriene B4 [cytosol]. Transport of-C02165 ([c] to[p]), no gene assigned.
- Leukotriene C4 [extracellular space] <-> Leukotriene C4 [cytosol]. Transport of-C02166 ([c] to[e]), no gene assigned.
- Leukotriene C4 [periplasm] <-> Leukotriene C4 [cytosol]. Transport of-C02166 ([c] to[p]), no gene assigned.
- Maleylpyruvate [extracellular space] <-> Maleylpyruvate [cytosol]. Transport of-C02167 ([c] to[e]), no gene assigned.
- Maleylpyruvate [periplasm] <-> Maleylpyruvate [cytosol]. Transport of-C02167 ([c] to[p]), no gene assigned.
- Mononucleotide [extracellular space] <-> Mononucleotide [cytosol]. Transport of-C02171 ([c] to[e]), no gene assigned.
- Mononucleotide [periplasm] <-> Mononucleotide [cytosol]. Transport of-C02171 ([c] to[p]), no gene assigned.
- N-Acetylisatin [extracellular space] <-> N-Acetylisatin [cytosol]. Transport of-C02172 ([c] to[e]), no gene assigned.
- N-Acetylisatin [periplasm] <-> N-Acetylisatin [cytosol]. Transport of-C02172 ([c] to[p]), no gene assigned.
- Oligophosphate [extracellular space] <-> Oligophosphate [cytosol]. Transport of-C02174 ([c] to[e]), no gene assigned.
- Oligophosphate [periplasm] <-> Oligophosphate [cytosol]. Transport of-C02174 ([c] to[p]), no gene assigned.
- Peptidyl amide [extracellular space] <-> Peptidyl amide [cytosol]. Transport of-C02179 ([c] to[e]), no gene assigned.
- Peptidyl amide [periplasm] <-> Peptidyl amide [cytosol]. Transport of-C02179 ([c] to[p]), no gene assigned.
- Phloroglucinol [extracellular space] <-> Phloroglucinol [cytosol]. Transport of-C02183 ([c] to[e]), no gene assigned.
- Phloroglucinol [periplasm] <-> Phloroglucinol [cytosol]. Transport of-C02183 ([c] to[p]), no gene assigned.
- Plastoquinol-1 [extracellular space] <-> Plastoquinol-1 [cytosol]. Transport of-C02185 ([c] to[e]), no gene assigned.
- Plastoquinol-1 [periplasm] <-> Plastoquinol-1 [cytosol]. Transport of-C02185 ([c] to[p]), no gene assigned.
- Protein serine [extracellular space] <-> Protein serine [cytosol]. Transport of-C02189 ([c] to[e]), no gene assigned.
- Protein serine [periplasm] <-> Protein serine [cytosol]. Transport of-C02189 ([c] to[p]), no gene assigned.
- Pyruvate oxime [extracellular space] <-> Pyruvate oxime [cytosol]. Transport of-C02193 ([c] to[e]), no gene assigned.
- Pyruvate oxime [periplasm] <-> Pyruvate oxime [cytosol]. Transport of-C02193 ([c] to[p]), no gene assigned.
- Thromboxane A2 [extracellular space] <-> Thromboxane A2 [cytosol]. Transport of-C02198 ([c] to[e]), no gene assigned.
- Thromboxane A2 [periplasm] <-> Thromboxane A2 [cytosol]. Transport of-C02198 ([c] to[p]), no gene assigned.
- UDP-L-rhamnose [extracellular space] <-> UDP-L-rhamnose [cytosol]. Transport of-C02199 ([c] to[e]), no gene assigned.
- UDP-L-rhamnose [periplasm] <-> UDP-L-rhamnose [cytosol]. Transport of-C02199 ([c] to[p]), no gene assigned.
- UDP-glucosamine [extracellular space] <-> UDP-glucosamine [cytosol]. Transport of-C02200 ([c] to[e]), no gene assigned.
- UDP-glucosamine [periplasm] <-> UDP-glucosamine [cytosol]. Transport of-C02200 ([c] to[p]), no gene assigned.
- Veratraldehyde [extracellular space] <-> Veratraldehyde [cytosol]. Transport of-C02201 ([c] to[e]), no gene assigned.
- Veratraldehyde [periplasm] <-> Veratraldehyde [cytosol]. Transport of-C02201 ([c] to[p]), no gene assigned.
- alpha-Santonin [extracellular space] <-> alpha-Santonin [cytosol]. Transport of-C02206 ([c] to[e]), no gene assigned.
- alpha-Santonin [periplasm] <-> alpha-Santonin [cytosol]. Transport of-C02206 ([c] to[p]), no gene assigned.
- beta-Alanopine [extracellular space] <-> beta-Alanopine [cytosol]. Transport of-C02207 ([c] to[e]), no gene assigned.
- beta-Alanopine [periplasm] <-> beta-Alanopine [cytosol]. Transport of-C02207 ([c] to[p]), no gene assigned.
- tRNA precursor [extracellular space] <-> tRNA precursor [cytosol]. Transport of-C02211 ([c] to[e]), no gene assigned.
- tRNA precursor [periplasm] <-> tRNA precursor [cytosol]. Transport of-C02211 ([c] to[p]), no gene assigned.
- (+)-cis-Sabinol [extracellular space] <-> (+)-cis-Sabinol [cytosol]. Transport of-C02213 ([c] to[e]), no gene assigned.
- (+)-cis-Sabinol [periplasm] <-> (+)-cis-Sabinol [cytosol]. Transport of-C02213 ([c] to[p]), no gene assigned.
- Glutaconic acid [extracellular space] <-> Glutaconic acid [cytosol]. Transport of-C02214 ([c] to[e]), no gene assigned.
- Glutaconic acid [periplasm] <-> Glutaconic acid [cytosol]. Transport of-C02214 ([c] to[p]), no gene assigned.
- 1-Methyladenine [extracellular space] <-> 1-Methyladenine [cytosol]. Transport of-C02216 ([c] to[e]), no gene assigned.
- 1-Methyladenine [periplasm] <-> 1-Methyladenine [cytosol]. Transport of-C02216 ([c] to[p]), no gene assigned.
- 10-Oxodecanoate [extracellular space] <-> 10-Oxodecanoate [cytosol]. Transport of-C02217 ([c] to[e]), no gene assigned.
- 10-Oxodecanoate [periplasm] <-> 10-Oxodecanoate [cytosol]. Transport of-C02217 ([c] to[p]), no gene assigned.
- o-Aminomuconate [extracellular space] <-> o-Aminomuconate [cytosol]. Transport of-C02220 ([c] to[e]), no gene assigned.
- o-Aminomuconate [periplasm] <-> o-Aminomuconate [cytosol]. Transport of-C02220 ([c] to[p]), no gene assigned.
- Maleylacetate [extracellular space] <-> Maleylacetate [cytosol]. Transport of-C02222 ([c] to[e]), no gene assigned.
- Maleylacetate [periplasm] <-> Maleylacetate [cytosol]. Transport of-C02222 ([c] to[p]), no gene assigned.
- 2-Methylbutanal [extracellular space] <-> 2-Methylbutanal [cytosol]. Transport of-C02223 ([c] to[e]), no gene assigned.
- 2-Methylbutanal [periplasm] <-> 2-Methylbutanal [cytosol]. Transport of-C02223 ([c] to[p]), no gene assigned.
- 2-Methylcholine [extracellular space] <-> 2-Methylcholine [cytosol]. Transport of-C02224 ([c] to[e]), no gene assigned.
- 2-Methylcholine [periplasm] <-> 2-Methylcholine [cytosol]. Transport of-C02224 ([c] to[p]), no gene assigned.
- Citraconate [extracellular space] <-> Citraconate [cytosol]. Transport of-C02226 ([c] to[e]), no gene assigned.
- Citraconate [periplasm] <-> Citraconate [cytosol]. Transport of-C02226 ([c] to[p]), no gene assigned.
- 3-Nitroacrylate [extracellular space] <-> 3-Nitroacrylate [cytosol]. Transport of-C02231 ([c] to[e]), no gene assigned.
- 3-Nitroacrylate [periplasm] <-> 3-Nitroacrylate [cytosol]. Transport of-C02231 ([c] to[p]), no gene assigned.
- 4-Nitrocatechol [extracellular space] <-> 4-Nitrocatechol [cytosol]. Transport of-C02235 ([c] to[e]), no gene assigned.
- 4-Nitrocatechol [periplasm] <-> 4-Nitrocatechol [cytosol]. Transport of-C02235 ([c] to[p]), no gene assigned.
- 4-Sulfobenzoate [extracellular space] <-> 4-Sulfobenzoate [cytosol]. Transport of-C02236 ([c] to[e]), no gene assigned.
- 4-Sulfobenzoate [periplasm] <-> 4-Sulfobenzoate [cytosol]. Transport of-C02236 ([c] to[p]), no gene assigned.
- 5-Oxo-D-proline [extracellular space] <-> 5-Oxo-D-proline [cytosol]. Transport of-C02237 ([c] to[e]), no gene assigned.
- 5-Oxo-D-proline [periplasm] <-> 5-Oxo-D-proline [cytosol]. Transport of-C02237 ([c] to[p]), no gene assigned.
- 5-Valerolactone [extracellular space] <-> 5-Valerolactone [cytosol]. Transport of-C02240 ([c] to[e]), no gene assigned.
- 5-Valerolactone [periplasm] <-> 5-Valerolactone [cytosol]. Transport of-C02240 ([c] to[p]), no gene assigned.
- 8-Oxocoformycin [extracellular space] <-> 8-Oxocoformycin [cytosol]. Transport of-C02243 ([c] to[e]), no gene assigned.
- 8-Oxocoformycin [periplasm] <-> 8-Oxocoformycin [cytosol]. Transport of-C02243 ([c] to[p]), no gene assigned.
- Aliphatic amide [extracellular space] <-> Aliphatic amide [cytosol]. Transport of-C02244 ([c] to[e]), no gene assigned.
- Aliphatic amide [periplasm] <-> Aliphatic amide [cytosol]. Transport of-C02244 ([c] to[p]), no gene assigned.
- Alkyl sulfenate [extracellular space] <-> Alkyl sulfenate [cytosol]. Transport of-C02245 ([c] to[e]), no gene assigned.
- Alkyl sulfenate [periplasm] <-> Alkyl sulfenate [cytosol]. Transport of-C02245 ([c] to[p]), no gene assigned.
- Anthranilyl-CoA [extracellular space] <-> Anthranilyl-CoA [cytosol]. Transport of-C02247 ([c] to[e]), no gene assigned.
- Anthranilyl-CoA [periplasm] <-> Anthranilyl-CoA [cytosol]. Transport of-C02247 ([c] to[p]), no gene assigned.
- Apocytochrome c [extracellular space] <-> Apocytochrome c [cytosol]. Transport of-C02248 ([c] to[e]), no gene assigned.
- Apocytochrome c [periplasm] <-> Apocytochrome c [cytosol]. Transport of-C02248 ([c] to[p]), no gene assigned.
- Arachidonyl-CoA [extracellular space] <-> Arachidonyl-CoA [cytosol]. Transport of-C02249 ([c] to[e]), no gene assigned.
- Arachidonyl-CoA [periplasm] <-> Arachidonyl-CoA [cytosol]. Transport of-C02249 ([c] to[p]), no gene assigned.
- Benzoylagmatine [extracellular space] <-> Benzoylagmatine [cytosol]. Transport of-C02253 ([c] to[e]), no gene assigned.
- Benzoylagmatine [periplasm] <-> Benzoylagmatine [cytosol]. Transport of-C02253 ([c] to[p]), no gene assigned.
- CDP-acylglycerol [extracellular space] <-> CDP-acylglycerol [cytosol]. Transport of-C02255 ([c] to[e]), no gene assigned.
- CDP-acylglycerol [periplasm] <-> CDP-acylglycerol [cytosol]. Transport of-C02255 ([c] to[p]), no gene assigned.
- D-Chondrosamine [extracellular space] <-> D-Chondrosamine [cytosol]. Transport of-C02262 ([c] to[e]), no gene assigned.
- D-Chondrosamine [periplasm] <-> D-Chondrosamine [cytosol]. Transport of-C02262 ([c] to[p]), no gene assigned.
- D-Phenylalanine [extracellular space] <-> D-Phenylalanine [cytosol]. Transport of-C02265 ([c] to[e]), no gene assigned.
- D-Phenylalanine [periplasm] <-> D-Phenylalanine [cytosol]. Transport of-C02265 ([c] to[p]), no gene assigned.
- D-Xylonolactone [extracellular space] <-> D-Xylonolactone [cytosol]. Transport of-C02266 ([c] to[e]), no gene assigned.
- D-Xylonolactone [periplasm] <-> D-Xylonolactone [cytosol]. Transport of-C02266 ([c] to[p]), no gene assigned.
- Deoxynucleoside [extracellular space] <-> Deoxynucleoside [cytosol]. Transport of-C02269 ([c] to[e]), no gene assigned.
- Deoxynucleoside [periplasm] <-> Deoxynucleoside [cytosol]. Transport of-C02269 ([c] to[p]), no gene assigned.
- Depurinated DNA [extracellular space] <-> Depurinated DNA [cytosol]. Transport of-C02270 ([c] to[e]), no gene assigned.
- Depurinated DNA [periplasm] <-> Depurinated DNA [cytosol]. Transport of-C02270 ([c] to[p]), no gene assigned.
- Dichloromethane [extracellular space] <-> Dichloromethane [cytosol]. Transport of-C02271 ([c] to[e]), no gene assigned.
- Dichloromethane [periplasm] <-> Dichloromethane [cytosol]. Transport of-C02271 ([c] to[p]), no gene assigned.
- Digalacturonate [extracellular space] <-> Digalacturonate [cytosol]. Transport of-C02273 ([c] to[e]), no gene assigned.
- Digalacturonate [periplasm] <-> Digalacturonate [cytosol]. Transport of-C02273 ([c] to[p]), no gene assigned.
- Dihydrocoumarin [extracellular space] <-> Dihydrocoumarin [cytosol]. Transport of-C02274 ([c] to[e]), no gene assigned.
- Dihydrocoumarin [periplasm] <-> Dihydrocoumarin [cytosol]. Transport of-C02274 ([c] to[p]), no gene assigned.
- GDP-L-galactose [extracellular space] <-> GDP-L-galactose [cytosol]. Transport of-C02280 ([c] to[e]), no gene assigned.
- GDP-L-galactose [periplasm] <-> GDP-L-galactose [cytosol]. Transport of-C02280 ([c] to[p]), no gene assigned.
- Enoxolone [extracellular space] <-> Enoxolone [cytosol]. Transport of-C02283 ([c] to[e]), no gene assigned.
- Enoxolone [periplasm] <-> Enoxolone [cytosol]. Transport of-C02283 ([c] to[p]), no gene assigned.
- Glycyrrhizin [extracellular space] <-> Glycyrrhizin [cytosol]. Transport of-C02284 ([c] to[e]), no gene assigned.
- Glycyrrhizin [periplasm] <-> Glycyrrhizin [cytosol]. Transport of-C02284 ([c] to[p]), no gene assigned.
- Tartronic acid [extracellular space] <-> Tartronic acid [cytosol]. Transport of-C02287 ([c] to[e]), no gene assigned.
- Tartronic acid [periplasm] <-> Tartronic acid [cytosol]. Transport of-C02287 ([c] to[p]), no gene assigned.
- Reduced insulin [extracellular space] <-> Reduced insulin [cytosol]. Transport of-C02288 ([c] to[e]), no gene assigned.
- Reduced insulin [periplasm] <-> Reduced insulin [cytosol]. Transport of-C02288 ([c] to[p]), no gene assigned.
- Isopiperitenone [extracellular space] <-> Isopiperitenone [cytosol]. Transport of-C02289 ([c] to[e]), no gene assigned.
- Isopiperitenone [periplasm] <-> Isopiperitenone [cytosol]. Transport of-C02289 ([c] to[p]), no gene assigned.
- L-Carnitinamide [extracellular space] <-> L-Carnitinamide [cytosol]. Transport of-C02290 ([c] to[e]), no gene assigned.
- L-Carnitinamide [periplasm] <-> L-Carnitinamide [cytosol]. Transport of-C02290 ([c] to[p]), no gene assigned.
- (2R)-2-azaniumyl-4-{[(2R)-2-azaniumyl-2-carboxylatoethyl]sulfanyl}butanoate [extracellular space] <-> (2R)-2-azaniumyl-4-{[(2R)-2-azaniumyl-2-carboxylatoethyl]sulfanyl}butanoate [cytosol]. Transport of-C02291 ([c] to[e]), no gene assigned.
- (2R)-2-azaniumyl-4-{[(2R)-2-azaniumyl-2-carboxylatoethyl]sulfanyl}butanoate [periplasm] <-> (2R)-2-azaniumyl-4-{[(2R)-2-azaniumyl-2-carboxylatoethyl]sulfanyl}butanoate [cytosol]. Transport of-C02291 ([c] to[p]), no gene assigned.
- Latia luciferin [extracellular space] <-> Latia luciferin [cytosol]. Transport of-C02293 ([c] to[e]), no gene assigned.
- Latia luciferin [periplasm] <-> Latia luciferin [cytosol]. Transport of-C02293 ([c] to[p]), no gene assigned.
- Methylguanidine [extracellular space] <-> Methylguanidine [cytosol]. Transport of-C02294 ([c] to[e]), no gene assigned.
- Methylguanidine [periplasm] <-> Methylguanidine [cytosol]. Transport of-C02294 ([c] to[p]), no gene assigned.
- Methylitaconate [extracellular space] <-> Methylitaconate [cytosol]. Transport of-C02295 ([c] to[e]), no gene assigned.
- Methylitaconate [periplasm] <-> Methylitaconate [cytosol]. Transport of-C02295 ([c] to[p]), no gene assigned.
- N-Acetyldiamine [extracellular space] <-> N-Acetyldiamine [cytosol]. Transport of-C02297 ([c] to[e]), no gene assigned.
- N-Acetyldiamine [periplasm] <-> N-Acetyldiamine [cytosol]. Transport of-C02297 ([c] to[p]), no gene assigned.
- Acetylindoxyl [extracellular space] <-> Acetylindoxyl [cytosol]. Transport of-C02298 ([c] to[e]), no gene assigned.
- Acetylindoxyl [periplasm] <-> Acetylindoxyl [cytosol]. Transport of-C02298 ([c] to[p]), no gene assigned.
- N-Methylaniline [extracellular space] <-> N-Methylaniline [cytosol]. Transport of-C02299 ([c] to[e]), no gene assigned.
- N-Methylaniline [periplasm] <-> N-Methylaniline [cytosol]. Transport of-C02299 ([c] to[p]), no gene assigned.